# Cardiolipin Biosynthesis CL(18:1(9Z)/20:2(11Z,14Z)/22:5(4Z,7Z,10Z,13Z,16Z)/18:1(9Z)) (SMP0215300, PW216993)

Organism: Homo sapiens
Category: Metabolite Pathway / Metabolic

## Reactions among these elements
1. Dihydroxyacetone phosphate + NADH => Glycerol 3-phosphate + NAD; enzyme: Glycerol-3-phosphate dehydrogenase [NAD(+)], cytoplasmic (GPD1)
2. Oleoyl-CoA + Glycerol 3-phosphate => Coenzyme A + LysoPA(18:1(9Z)/0:0); enzyme: Glycerol-3-phosphate acyltransferase (GPAM), glycerol-3-phosphate acyltransferase
3. LysoPA(18:1(9Z)/0:0) + Eicosadienoyl-CoA => Coenzyme A + PA(18:1(9Z)/20:2(11Z,14Z)); enzyme: 1-Acyl-sn-glycerol-3-phosphate acyltransferase epsilon

## Proteins
Glycerol-3-phosphate dehydrogenase [NAD(+)], cytoplasmic (GPD1, P21695); 1-Acyl-sn-glycerol-3-phosphate acyltransferase epsilon (AGPAT5, Q9NUQ2); Phosphatidate cytidylyltransferase 2 (CDS2, O95674); CDP-diacylglycerol--glycerol-3-phosphate 3-phosphatidyltransferase, mitochondrial (PGS1, Q32NB8); Phosphatidylglycerophosphatase and protein-tyrosine phosphatase 1 (PTPMT1, Q8WUK0); Cardiolipin synthase (CRLS1, Q9UJA2); Glycerol-3-phosphate acyltransferase

## Genes in the diagram
GPAM

## Metabolites
CDP-DG(22:5(4Z,7Z,10Z,13Z,16Z)/18:1(9Z)); Coenzyme A; Cytidine monophosphate; Cytidine triphosphate; Dihydroxyacetone phosphate; Eicosadienoyl-CoA; Glycerol 3-phosphate; Hydrogen Ion; LysoPA(18:1(9Z)/0:0); NAD; NADH; Oleoyl-CoA; PA(18:1(9Z)/20:2(11Z,14Z)); PG(16:0/16:0); Phosphate; Pyrophosphate; Water

## Description
Cardiolipin (CL) is an important component of the inner mitochondrial membrane where it constitutes about 20% of the total lipid composition. It is essential for the optimal function of numerous enzymes that are involved in mitochondrial energy metabolism (Wikipedia). Cardiolipin biosynthesis occurs mainly in the mitochondria, but there also exists an alternative synthesis route for CDP-diacylglycerol that takes place in the endoplasmic reticulum. This second route may supplement this pathway. All membrane-localized enzymes are coloured dark green in the image. First, dihydroxyacetone phosphate (or glycerone phosphate) from glycolysis is used by the cytosolic enzyme glycerol-3-phosphate dehydrogenase [NAD(+)] to synthesize sn-glycerol 3-phosphate. Second, the mitochondrial outer membrane enzyme glycerol-3-phosphate acyltransferase esterifies an acyl-group to the sn-1 position of sn-glycerol 3-phosphate to form 1-acyl-sn-glycerol 3-phosphate (lysophosphatidic acid or LPA). Third, the enzyme 1-acyl-sn-glycerol-3-phosphate acyltransferase converts LPA into phosphatidic acid (PA or 1,2-diacyl-sn-glycerol 3-phosphate) by esterifying an acyl-group to the sn-2 position of the glycerol backbone. PA is then transferred to the inner mitochondrial membrane to continue cardiolipin synthesis. Fourth, magnesium-dependent phosphatidate cytidylyltransferase catalyzes the conversion of PA into CDP-diacylglycerol. Fifth, CDP-diacylglycerol--glycerol-3-phosphate 3-phosphatidyltransferase synthesizes phosphatidylglycerophosphate (PGP). Sixth, phosphatidylglycerophosphatase and protein-tyrosine phosphatase dephosphorylates PGP to form phosphatidylglycerol (PG). Last, cardiolipin synthase catalyzes the synthesis of cardiolipin by transferring a phosphatidyl group from a second CDP-diacylglycerol to PG. It requires a divalent metal cation cofactor.

## References
PMID 16678169, PMID 21173190, PMID 22409430, PMID 16460752, PMID 24549054, PMID 7772607, PMID 14702039, PMID 17974005